# Biosynthesis of nucleotide sugars - Rickettsia prowazekii Rp22
KEGG pathway rpq01250
Organism: Rickettsia prowazekii Rp22 (Prokaryotes > Bacteria > Alphaproteobacteria > Rickettsia)
Derived from the reference map by orthology, which does not show that the pathway is active here.
Class: Pathway map

## CMP-KDO biosynthesis, ribulose-5P => CMP-KDO (module M00063, partly present)
(1) D-Ribulose 5-phosphate => D-Arabinose 5-phosphate. D-Arabinose 5-phosphate <=> D-Ribulose 5-phosphate (R01530, EC 5.3.1.13). Catalysed by arabinose-5-phosphate isomerase: kpsF (rpr22_CDS489).
(2) D-Arabinose 5-phosphate => 3-Deoxy-D-manno-octulosonate 8-phosphate. 3-Deoxy-D-manno-octulosonate 8-phosphate + Orthophosphate <=> Phosphoenolpyruvate + D-Arabinose 5-phosphate + H2O (R03254, EC 2.5.1.55). Catalysed by 2-dehydro-3-deoxyphosphooctonate aldolase (KDO 8-P synthase): kdsA (rpr22_CDS060).
(3) 3-Deoxy-D-manno-octulosonate 8-phosphate => 3-Deoxy-D-manno-octulosonate. Reaction R03350. No gene is listed for this step.
(4) 3-Deoxy-D-manno-octulosonate => CMP-3-deoxy-D-manno-octulosonate. CTP + 3-Deoxy-D-manno-octulosonate <=> Diphosphate + CMP-3-deoxy-D-manno-octulosonate (R03351, EC 2.7.7.38). Catalysed by 3-deoxy-manno-octulosonate cytidylyltransferase (CMP-KDO synthetase): kdsB (rpr22_CDS371).

## Further reactions
  N-Acetyl-alpha-D-glucosamine 1-phosphate => UDP-N-acetyl-alpha-D-glucosamine. UTP + N-Acetyl-alpha-D-glucosamine 1-phosphate <=> Diphosphate + UDP-N-acetyl-alpha-D-glucosamine (R00416, EC 2.7.7.23). Catalysed by UDP-N-acetylglucosamine pyrophosphorylase: glmU (rpr22_CDS444).
  UDP-N-acetyl-alpha-D-glucosamine => UDP-N-acetyl-3-(1-carboxyvinyl)-D-glucosamine. Phosphoenolpyruvate + UDP-N-acetyl-alpha-D-glucosamine <=> UDP-N-acetyl-3-(1-carboxyvinyl)-D-glucosamine + Orthophosphate (R00660, EC 2.5.1.7). Catalysed by UDP-N-acetylglucosamine 1-carboxyvinyltransferase: murA (rpr22_CDS557).
  UDP-N-acetyl-3-(1-carboxyvinyl)-D-glucosamine => UDP-N-acetylmuramate. UDP-N-acetylmuramate + NAD+ <=> UDP-N-acetyl-3-(1-carboxyvinyl)-D-glucosamine + NADH + H+ (R03191, EC 1.3.1.98). Catalysed by UDP-N-acetylmuramate dehydrogenase: murB (rpr22_CDS242).
  UDP-N-acetyl-3-(1-carboxyvinyl)-D-glucosamine => UDP-N-acetylmuramate. UDP-N-acetylmuramate + NADP+ <=> UDP-N-acetyl-3-(1-carboxyvinyl)-D-glucosamine + NADPH + H+ (R03192, EC 1.3.1.98). Catalysed by UDP-N-acetylmuramate dehydrogenase: murB.
  D-Mannose 6-phosphate <=> D-Mannose 1-phosphate (R01818, EC 5.4.2.8). Catalysed by phosphomannomutase: exoC (rpr22_CDS493).
  dTDP-4-dehydro-beta-L-rhamnose => dTDP-L-rhamnose. dTDP-L-rhamnose + NADP+ <=> dTDP-4-dehydro-beta-L-rhamnose + NADPH + H+ (R02777, EC 1.1.1.133). Catalysed by dTDP-4-dehydrorhamnose reductase: rpr22_CDS325.
  UDP-2-acetamido-2,6-dideoxy-beta-L-talose <=> UDP-N-acetyl-beta-L-fucosamine (R10676, EC 5.1.3.28). Catalysed by UDP-N-acetyl-L-fucosamine synthase: rffE (rpr22_CDS327).
  UDP-glucose => UDP-glucuronate. UDP-glucose + H2O + 2 NAD+ <=> UDP-glucuronate + 2 NADH + 2 H+ (R00286, EC 1.1.1.22). Catalysed by UDPglucose 6-dehydrogenase: udg (rpr22_CDS761).
  UDP-N-acetyl-alpha-D-glucosamine <=> UDP-N-acetyl-D-mannosamine (R00420, EC 5.1.3.14). Catalysed by UDP-N-acetylglucosamine 2-epimerase (non-hydrolysing): rffE.
  UDP-glucose <=> UDP-alpha-D-galactose (R00291, EC 5.1.3.2). Catalysed by UDP-glucose 4-epimerase: capD (rpr22_CDS326).
